Transport in Rubrobacter xylanophilus DSM 9941
Subsystem of EMBL GEMs Rubrobacter xylanophilus DSM 9941, a genome-scale metabolic model of Rubrobacter xylanophilus DSM 9941. It holds 78 reactions and 67 genes.
The model file names no subsystems; reactions are grouped by the subsystem or pathway that their identifiers have in BiGG, VMH, KEGG or MetaCyc, so a group may be only a fragment of its pathway.

reaction | equation | compartment | EC | gene rule | PMID
2 Phosphoglycolate transport inout via proton symport | H+ [extracellular space] + 2-Phosphoglycolate [extracellular space] <=> 2-Phosphoglycolate [cytosol] + H+ [cytosol] | several | - | - | -
N-Acetyl-D-glucosamine transport via PEP:Pyr PTS | Phosphoenolpyruvate [cytosol] + N-Acetyl-D-glucosamine [extracellular space] => N-Acetyl-D-glucosamine 6-phosphate [cytosol] + Pyruvate [cytosol] | several | - | WP_011564710.1 and WP_011564711.1 and WP_011564712.1 | -
Adenosine transport in via proton symport | Adenosine [extracellular space] + H+ [extracellular space] => Adenosine [cytosol] + H+ [cytosol] | several | - | WP_011565967.1 | -
L-arabinose transport via proton symport | L-Arabinose [extracellular space] + H+ [extracellular space] <=> L-Arabinose [cytosol] + H+ [cytosol] | several | - | WP_011565199.1 | -
Arbutin transport via PEPPyr PTS | Phosphoenolpyruvate [cytosol] + Arbutin [extracellular space] => Arbutin 6-phosphate [cytosol] + Pyruvate [cytosol] | several | - | - | -
L asparagine reversible transport via proton symport | L-Asparagine [extracellular space] + H+ [extracellular space] <=> L-Asparagine [cytosol] + H+ [cytosol] | several | - | - | -
Beta Alanine transport in via proton symport | Beta-Alanine [extracellular space] + H+ [extracellular space] => Beta-Alanine [cytosol] + H+ [cytosol] | several | - | WP_011565722.1 | -
Butanesulfonate transport via ABC system | ATP [cytosol] + H2O [cytosol] + Butanesulfonate [extracellular space] => ADP [cytosol] + H+ [cytosol] + Phosphate [cytosol] + Butanesulfonate [cytosol] | several | - | - | -
Calcium efflux  via ABC system | ATP [cytosol] + Calcium [cytosol] + H2O [cytosol] => ADP [cytosol] + H+ [cytosol] + Phosphate [cytosol] + Calcium [extracellular space] | several | 3.6.3, 3.6.3.8 | WP_041328411.1 | -
Calcium transport inout via proton antiporter | Calcium [cytosol] + H+ [extracellular space] <=> H+ [cytosol] + Calcium [extracellular space] | several | - | WP_083760066.1 | -
Cadmium transport out via ABC system | ATP [cytosol] + Cadmium [cytosol] + H2O [cytosol] => ADP [cytosol] + H+ [cytosol] + Phosphate [cytosol] + Cadmium [extracellular space] | several | 3.6.3.46 | WP_011564776.1 | -
Cadminum transport out via antiport | Cadmium [cytosol] + H+ [extracellular space] + Potassium [extracellular space] => H+ [cytosol] + Potassium [cytosol] + Cadmium [extracellular space] | several | - | WP_011563583.1 | -
Choline transport via ABC system | ATP [cytosol] + H2O [cytosol] + Choline [extracellular space] => ADP [cytosol] + Choline [cytosol] + H+ [cytosol] + Phosphate [cytosol] | several | - | WP_011563570.1 and WP_011563969.1 | -
Chloride transport via proton antiport (2:1) (periplasm) | H+ [cytosol] + 2 Chloride [extracellular space] <=> 2 Chloride [cytosol] + H+ [extracellular space] | several | - | - | -
L-carnitine transport via ABC system | ATP [cytosol] + H2O [cytosol] + L-Carnitine [extracellular space] => ADP [cytosol] + L-Carnitine [cytosol] + H+ [cytosol] + Phosphate [cytosol] | several | - | WP_011563570.1 and WP_011563969.1 | -
Cytosine transport in via proton symport | Cytosine [extracellular space] + H+ [extracellular space] => Cytosine [cytosol] + H+ [cytosol] | several | - | WP_011565967.1 | -
Copper export via ATPase | ATP [cytosol] + Cu2+ [cytosol] + H2O [cytosol] => ADP [cytosol] + H+ [cytosol] + Phosphate [cytosol] + Cu2+ [extracellular space] | several | 3.6.3.4 | WP_011563130.1 | -
Dextrin transport in via proton symport | H+ [extracellular space] + Dextrin [extracellular space] => H+ [cytosol] + Dextrin [cytosol] | several | - | - | -
Dipeptide transport via ABC system  cgly | ATP [cytosol] + H2O [cytosol] + Cys-Gly [extracellular space] => ADP [cytosol] + Cys-Gly [cytosol] + H+ [cytosol] + Phosphate [cytosol] | several | - | WP_011563851.1 and WP_011563852.1 and WP_041328093.1 and WP_041328726.1 | -
1-deoxy-d-xyluose transport | 1-deoxy-D-xylulose [extracellular space] <=> 1-deoxy-D-xylulose [periplasm] | several | - | - | -
Ethanolamine transport inout via proton symport | Ethanolamine [extracellular space] + H+ [extracellular space] => Ethanolamine [cytosol] + H+ [cytosol] | several | - | WP_011565452.1 | -
Ethanesulfonate transport via ABC system | ATP [cytosol] + H2O [cytosol] + Ethanesulfonate [extracellular space] => ADP [cytosol] + H+ [cytosol] + Phosphate [cytosol] + Ethanesulfonate [cytosol] | several | - | - | -
Iron (II) transport via ABC system | ATP [cytosol] + H2O [cytosol] + Fe2+ [extracellular space] => ADP [cytosol] + Fe2+ [cytosol] + H+ [cytosol] + Phosphate [cytosol] | several | - | WP_011564502.1 or WP_011565151.1 or (WP_011564157.1 and WP_011564159.1 and WP_083760159.1) | -
Iron  III  dicitrate transport via ABC system | ATP [cytosol] + H2O [cytosol] + 2 Citrate [extracellular space] + Fe3+ [extracellular space] => ADP [cytosol] + 2 Citrate [cytosol] + Fe3+ [cytosol] + H+ [cytosol] + Phosphate [cytosol] | several | - | WP_011563405.1 and WP_011563406.1 and WP_011563407.1 | -
D galactose transport in via proton symport | D-Galactose [extracellular space] + H+ [extracellular space] => D-Galactose [cytosol] + H+ [cytosol] | several | - | WP_011565199.1 | -
Galactitol transport via PEP:Pyr PTS | Phosphoenolpyruvate [cytosol] + Galactitol [extracellular space] => Galactitol 1-phosphate [cytosol] + Pyruvate [cytosol] | several | - | - | -
D-glucose transport via ABC system | ATP [cytosol] + H2O [cytosol] + D-Glucose [extracellular space] => ADP [cytosol] + D-Glucose [cytosol] + H+ [cytosol] + Phosphate [cytosol] | several | 3.6.3.17 | WP_011564951.1 and WP_041329065.1 and WP_083760176.1 | -
Glycine betaine transport via ABC system | ATP [cytosol] + H2O [cytosol] + Glycine betaine [extracellular space] => ADP [cytosol] + Glycine betaine [cytosol] + H+ [cytosol] + Phosphate [cytosol] | several | - | (WP_011563570.1 and WP_011563969.1) or (WP_011564535.1 and WP_011564536.1 and WP_011565511.1) | -
Glycine betaine transport via proton symport, reversible | Glycine betaine [extracellular space] + H+ [extracellular space] <=> Glycine betaine [cytosol] + H+ [cytosol] | several | - | WP_011563743.1 | -
Glycerol transport via uniport (facilitated diffusion) | Glycerol [extracellular space] => Glycerol [cytosol] | several | - | WP_011564049.1 | -
Hexadecanoate transport via proton symport | H+ [periplasm] + Hexadecanoate (n-C16:0) [periplasm] => H+ [cytosol] + Hexadecanoate (n-C16:0) [cytosol] | several | - | WP_011565035.1 | -
Hexanesulfonate transport via ABC system | ATP [cytosol] + H2O [cytosol] + Hexanesulfonate [extracellular space] => ADP [cytosol] + H+ [cytosol] + Phosphate [cytosol] + Hexanesulfonate [cytosol] | several | - | - | -
L histidine reversible transport via proton symport | H+ [extracellular space] + L-Histidine [extracellular space] <=> H+ [cytosol] + L-Histidine [cytosol] | several | - | WP_011564081.1 | -
Ydroxyphenylacetate transport in via proton symporter | H+ [extracellular space] + 4-Hydroxyphenylacetate [extracellular space] <=> H+ [cytosol] + 4-Hydroxyphenylacetate [cytosol] | several | - | WP_011565416.1 | -
Hydroquinone transport inout via proton symport | H+ [extracellular space] + Hydroquinone [extracellular space] <=> H+ [cytosol] + Hydroquinone [cytosol] | several | - | - | -
Inosine transport in via proton symport | H+ [extracellular space] + Inosine [extracellular space] => H+ [cytosol] + Inosine [cytosol] | several | - | WP_011565967.1 | -
Inositol transport in via ABC transport | ATP [cytosol] + H2O [cytosol] + Myo-Inositol [extracellular space] => ADP [cytosol] + H+ [cytosol] + Myo-Inositol [cytosol] + Phosphate [cytosol] | several | - | WP_011565028.1 and WP_011565029.1 and WP_011565031.1 and WP_049761497.1 | -
Inositol transport in via proton symport | H+ [extracellular space] + Myo-Inositol [extracellular space] <=> H+ [cytosol] + Myo-Inositol [cytosol] | several | - | WP_011565199.1 | -
Isethionate transport via ABC system | ATP [cytosol] + H2O [cytosol] + Isethionate [extracellular space] => ADP [cytosol] + H+ [cytosol] + Phosphate [cytosol] + Isethionate [cytosol] | several | - | - | -
Potassium transport via uniport (facilitated diffusion) | Potassium [extracellular space] => Potassium [cytosol] | several | - | WP_011564323.1 | -
L-leucine transport in via sodium symport | L-Leucine [periplasm] + Sodium [periplasm] <=> L-Leucine [cytosol] + Sodium [cytosol] | several | - | - | -
D malate transport in via proton symport | H+ [extracellular space] + D-Malate [extracellular space] => H+ [cytosol] + D-Malate [cytosol] | several | - | - | -
Maltose transport via ABC system | ATP [cytosol] + H2O [cytosol] + Maltose [extracellular space] => ADP [cytosol] + H+ [cytosol] + Maltose [cytosol] + Phosphate [cytosol] | several | 3.6.3.19 | WP_011564951.1 and WP_041329065.1 and WP_083760176.1 | -
MALTHPabc | ATP [cytosol] + H2O [cytosol] + Maltoheptaose [extracellular space] => ADP [cytosol] + H+ [cytosol] + Maltoheptaose [cytosol] + Phosphate [cytosol] | several | - | WP_011564951.1 and WP_041329065.1 and WP_083760176.1 | -
Magnesium transport in/out via permease (no H+) | Magnesium [extracellular space] => Magnesium [cytosol] | several | - | WP_011563056.1 or WP_083759935.1 | -
Manganese transport in via proton symport | H+ [extracellular space] + Mn2+ [extracellular space] => H+ [cytosol] + Mn2+ [cytosol] | several | - | WP_011563291.1 or WP_011563642.1 | -
Molybdate transport via ABC system | ATP [cytosol] + H2O [cytosol] + Molybdate [extracellular space] => ADP [cytosol] + H+ [cytosol] + Molybdate [cytosol] + Phosphate [cytosol] | several | 3.6.3.29 | - | -
Ammonia ireversible transport (periplasm) | H+ [periplasm] + Ammonium [periplasm] => H+ [cytosol] + Ammonium [cytosol] | several | - | WP_011564980.1 | -
Nitrite transport out via proton antiport | Nitrite [cytosol] + H+ [extracellular space] => H+ [cytosol] + Nitrite [extracellular space] | several | - | WP_011564188.1 | -
Nitrate transport in via proton symport | H+ [extracellular space] + Nitrate [extracellular space] => H+ [cytosol] + Nitrate [cytosol] | several | - | - | -
Nitrate transport in via nitrite antiport | Nitrite [cytosol] + Nitrate [extracellular space] => Nitrate [cytosol] + Nitrite [extracellular space] | several | - | WP_011564188.1 | -
O-antigen unit (O5) translocase | H+ [periplasm] + Undecaprenyl diphosphate galactose-rhamnose-mannose-abequose-acetyl [cytosol] => H+ [cytosol] + Undecaprenyl diphosphate galactose-rhamnose-mannose-abequose-acetyl [periplasm] | several | - | - | -
O-antigen unit (O5) translocase | Undecaprenyl diphosphate galactose-rhamnose-mannose-abequose-acetyl [periplasm] => Undecaprenyl diphosphate galactose-rhamnose-mannose-abequose-acetyl [extracellular space] | several | - | - | -
Phosphate transport via ABC system | ATP [cytosol] + H2O [cytosol] + Phosphate [extracellular space] => ADP [cytosol] + H+ [cytosol] + 2 Phosphate [cytosol] | several | 3.6.3.27 | WP_083760150.1 | -
L-proline transport via ABC system | ATP [cytosol] + H2O [cytosol] + L-Proline [extracellular space] => ADP [cytosol] + H+ [cytosol] + Phosphate [cytosol] + L-Proline [cytosol] | several | - | (WP_011563570.1 and WP_011563969.1) or (WP_011564535.1 and WP_011564536.1 and WP_011565511.1) | -
Putrescine transport via ABC system | ATP [cytosol] + H2O [cytosol] + Putrescine [extracellular space] => ADP [cytosol] + H+ [cytosol] + Phosphate [cytosol] + Putrescine [cytosol] | several | 3.6.3.31 | WP_011565831.1 and WP_011565832.1 and WP_011565833.1 and WP_011565834.1 | -
Raffinose transport in via proton symport | H+ [extracellular space] + Raffinose [extracellular space] => H+ [cytosol] + Raffinose [cytosol] | several | - | - | -
SKMt2 | H+ [extracellular space] + Shikimate [extracellular space] <=> H+ [cytosol] + Shikimate [cytosol] | several | - | WP_011564830.1 | -
Sulfate transport in via proton symport | H+ [extracellular space] + Sulfate [extracellular space] => H+ [cytosol] + Sulfate [cytosol] | several | - | WP_011563581.1 or WP_083759977.1 | -
Spermidine transport via ABC system | ATP [cytosol] + H2O [cytosol] + Spermidine [extracellular space] => ADP [cytosol] + H+ [cytosol] + Phosphate [cytosol] + Spermidine [cytosol] | several | 3.6.3.31 | WP_011565831.1 and WP_011565832.1 and WP_011565833.1 and WP_011565834.1 | -
Sulfur diffusion | Sulfur [extracellular space] <=> Sulfur [cytosol] | several | - | none (spontaneous) | -
Sucrose transport via PEP:Pyr PTS | Phosphoenolpyruvate [cytosol] + Sucrose [extracellular space] => Pyruvate [cytosol] + Sucrose 6-phosphate [cytosol] | several | - | - | -
Sulfoacetate transport via ABC system | ATP [cytosol] + H2O [cytosol] + Sulfoacetate [extracellular space] => ADP [cytosol] + H+ [cytosol] + Phosphate [cytosol] + Sulfoacetate [cytosol] | several | - | - | -
Sulfate transport via ABC system | ATP [cytosol] + H2O [cytosol] + Sulfate [extracellular space] => ADP [cytosol] + H+ [cytosol] + Phosphate [cytosol] + Sulfate [cytosol] | several | 3.6.3.25 | WP_083759977.1 | -
Tartrate/succinate antiporter | Succinate [cytosol] + L-tartrate [extracellular space] <=> L-tartrate [cytosol] + Succinate [extracellular space] | several | - | - | -
Trehalose  transport via ABC system | ATP [cytosol] + H2O [cytosol] + Trehalose [extracellular space] => ADP [cytosol] + H+ [cytosol] + Phosphate [cytosol] + Trehalose [cytosol] | several | - | WP_011564951.1 and WP_041329065.1 and WP_083760176.1 | -
Thiosulfate transport via ABC system | ATP [cytosol] + H2O [cytosol] + Thiosulfate [extracellular space] => ADP [cytosol] + H+ [cytosol] + Phosphate [cytosol] + Thiosulfate [cytosol] | several | 3.6.3.25 | WP_083759977.1 | -
Trithionate transport | Trithionate [extracellular space] => Trithionate [periplasm] | several | - | - | -
Uracil transport in via proton symport | H+ [extracellular space] + Uracil [extracellular space] => H+ [cytosol] + Uracil [cytosol] | several | - | WP_011565755.1 | -
Urate permease | H+ [extracellular space] + Urate [extracellular space] <=> H+ [cytosol] + Urate [cytosol] | several | - | WP_011565761.1 | -
Xanthine transport in via proton symport | H+ [extracellular space] + Xanthine [extracellular space] => H+ [cytosol] + Xanthine [cytosol] | several | - | WP_011565761.1 | -
D-xylose transport via ABC system | ATP [cytosol] + H2O [cytosol] + D-Xylose [extracellular space] => ADP [cytosol] + H+ [cytosol] + Phosphate [cytosol] + D-Xylose [cytosol] | several | - | (WP_011564951.1 and WP_041329065.1 and WP_083760176.1) or (WP_011565920.1 and WP_041328228.1 and WP_049761423.1) | -
D-xylose transport in via proton symport | H+ [extracellular space] + D-Xylose [extracellular space] => H+ [cytosol] + D-Xylose [cytosol] | several | - | WP_011565199.1 | -
Zinc transport out via antiport | Zinc [cytosol] + H+ [extracellular space] + Potassium [extracellular space] => H+ [cytosol] + Potassium [cytosol] + Zinc [extracellular space] | several | - | WP_011563583.1 | -
Cobalt transport via ABC system | ATP [cytosol] + H2O [cytosol] + Co2+ [extracellular space] => ADP [cytosol] + Co2+ [cytosol] + H+ [cytosol] + Phosphate [cytosol] | several | - | WP_041328020.1 and WP_083760001.1 | -
Cobalt (Co+2) transport via diffusion (extracellular to cytoplasm) | Co2+ [cytosol] <=> Co2+ [extracellular space] | several | - | WP_011563056.1 or WP_083759935.1 | -
D-ribose transport via ABC system | ATP [cytosol] + H2O [cytosol] + D-Ribose [extracellular space] => ADP [cytosol] + H+ [cytosol] + Phosphate [cytosol] + D-Ribose [cytosol] | several | 3.6.3.17 | (WP_011564951.1 and WP_041329065.1 and WP_083760176.1) or (WP_011563933.1 and WP_011563935.1 and WP_011564662.1 and WP_083760153.1) | -
D ribose transport out via ABC system | ATP [cytosol] + H2O [cytosol] + D-Ribose [cytosol] => ADP [cytosol] + H+ [cytosol] + Phosphate [cytosol] + D-Ribose [extracellular space] | several | - | WP_011563933.1 and WP_011563935.1 and WP_011564662.1 and WP_083760153.1 | -

Genes: WP_011564710.1, WP_011564711.1, WP_011564712.1, WP_011565967.1, WP_011565199.1, WP_011565722.1, WP_041328411.1, WP_083760066.1, WP_011564776.1, WP_011563583.1, WP_011563570.1, WP_011563969.1, WP_041328020.1, WP_083760001.1, WP_011563056.1, WP_083759935.1, WP_011563130.1, WP_011563851.1, WP_011563852.1, WP_041328093.1, WP_041328726.1, WP_011565452.1, WP_011564502.1, WP_011565151.1, WP_011564157.1, WP_011564159.1, WP_083760159.1, WP_011563405.1, WP_011563406.1, WP_011563407.1, WP_011564951.1, WP_041329065.1, WP_083760176.1, WP_011564535.1, WP_011564536.1, WP_011565511.1, WP_011563743.1, WP_011564049.1, WP_011565035.1, WP_011564081.1, WP_011565416.1, WP_011565028.1, WP_011565029.1, WP_011565031.1, WP_049761497.1, WP_011564323.1, WP_011563291.1, WP_011563642.1, WP_011564980.1, WP_011564188.1, WP_083760150.1, WP_011565831.1, WP_011565832.1, WP_011565833.1, WP_011565834.1, WP_011563933.1, WP_011563935.1, WP_011564662.1, WP_083760153.1, WP_011564830.1, WP_011563581.1, WP_083759977.1, WP_011565755.1, WP_011565761.1, WP_011565920.1, WP_041328228.1, WP_049761423.1